ectoine biosynthesis in an organism or community that the file does not name
Subsystem of BPE_RA7 (Devlin-Moyer/macaw), a genome-scale metabolic model of an organism or community that the file does not name. It holds 3 reactions and 3 genes.

1. diaminobutanoate acetyltransferase (R102-RXN), EC 2.3.1.178
   acetyl-CoA + L-2,4-diaminobutanoate <-> CoA + N4-acetyl-L-2,4-diaminobutanoate + H+  (system)
   Genes: BP2215

2. aspartate semialdehyde dehydrogenase;aspartate-semialdehyde dehydrogenase;aspartate-beta-semialdehyde dehydrogenase (ASPARTATE-SEMIALDEHYDE-DEHYDROGENASE-RXN), EC 1.2.1.11
   L-aspartate-semialdehyde + NADP+ + phosphate <-> L-aspartyl-4-phosphate + NADPH + H+  (system)
   Genes: BP1484

3. aspartate kinase;aspartokinase (ASPARTATEKIN-RXN), EC 2.7.2.4
   ATP + L-aspartate <-> ADP + L-aspartyl-4-phosphate  (system)
   Genes: BP1913